blankName (saracardoso/Metabolic_Models): Protein degradation
Organism: Homo sapiens
35 reactions and 21 genes.

1. MAR05258
   albumin + 608 ATP + 1216 H2O -> 608 ADP + 63 alanine + 27 arginine + 17 asparagine + 36 aspartate + 35 cysteine + 62 glutamate + 20 glutamine + 13 glycine + 619 H+ + 16 histidine + 9 isoleucine + 64 leucine + 60 lysine + 7 methionine + 35 phenylalanine + 608 Pi + 24 proline + 28 serine + 29 threonine + 2 tryptophan + 19 tyrosine + 43 valine  (cytosol)
   Genes: ALB Closed in the default model.

2. MAR05259
   albumin [lysosome] + 608 ATP [lysosome] + 1216 H2O [lysosome] -> 608 ADP [lysosome] + 63 alanine [lysosome] + 27 arginine [lysosome] + 17 asparagine [lysosome] + 36 aspartate [lysosome] + 35 cysteine [lysosome] + 62 glutamate [lysosome] + 20 glutamine [lysosome] + 13 glycine [lysosome] + 619 H+ [cytosol] + 16 histidine [lysosome] + 9 isoleucine [lysosome] + 64 leucine [lysosome] + 60 lysine [lysosome] + 7 methionine [lysosome] + 35 phenylalanine [lysosome] + 608 Pi [lysosome] + 24 proline [lysosome] + 28 serine [lysosome] + 29 threonine [lysosome] + 2 tryptophan [lysosome] + 19 tyrosine [lysosome] + 43 valine [lysosome]
   Genes: CTSA or CTSG or LGMN or CTSZ or CTSH or CTSC or CTSD or NAPSA or CTSL or CTSV or CTSK or CTSS or CTSB or TPP1 or CTSW or CTSF or CTSE or CTSO Closed in the default model.

3. MAR05260
   antichymotrypsin + 422 ATP + 844 H2O -> 422 ADP + 34 alanine + 16 arginine + 19 asparagine + 25 aspartate + 3 cysteine + 29 glutamate + 17 glutamine + 16 glycine + 434 H+ + 9 histidine + 20 isoleucine + 59 leucine + 26 lysine + 14 methionine + 25 phenylalanine + 422 Pi + 16 proline + 30 serine + 29 threonine + 3 tryptophan + 9 tyrosine + 24 valine  (cytosol) Closed in the default model.

4. MAR05261
   antichymotrypsin + 422 ATP + 844 H2O -> 422 ADP + 34 alanine + 16 arginine + 19 asparagine + 25 aspartate + 3 cysteine + 29 glutamate + 17 glutamine + 16 glycine + 434 H+ + 9 histidine + 20 isoleucine + 59 leucine + 26 lysine + 14 methionine + 25 phenylalanine + 422 Pi + 16 proline + 30 serine + 29 threonine + 3 tryptophan + 9 tyrosine + 24 valine  (lysosome)
   Genes: CTSA or CTSG or LGMN or CTSZ or CTSH or CTSC or CTSD or NAPSA or CTSL or CTSV or CTSK or CTSS or CTSB or TPP1 or CTSW or CTSF or CTSE or CTSO Closed in the default model.

5. MAR05262
   antitrypsin + 417 ATP + 834 H2O -> 417 ADP + 26 alanine + 7 arginine + 19 asparagine + 24 aspartate + 3 cysteine + 32 glutamate + 18 glutamine + 24 glycine + 432 H+ + 13 histidine + 20 isoleucine + 51 leucine + 34 lysine + 10 methionine + 27 phenylalanine + 417 Pi + 19 proline + 25 serine + 30 threonine + 3 tryptophan + 6 tyrosine + 27 valine  (cytosol) Closed in the default model.

6. MAR05263
   antitrypsin + 417 ATP + 834 H2O -> 417 ADP + 26 alanine + 7 arginine + 19 asparagine + 24 aspartate + 3 cysteine + 32 glutamate + 18 glutamine + 24 glycine + 432 H+ + 13 histidine + 20 isoleucine + 51 leucine + 34 lysine + 10 methionine + 27 phenylalanine + 417 Pi + 19 proline + 25 serine + 30 threonine + 3 tryptophan + 6 tyrosine + 27 valine  (lysosome)
   Genes: CTSA or CTSG or LGMN or CTSZ or CTSH or CTSC or CTSD or NAPSA or CTSL or CTSV or CTSK or CTSS or CTSB or TPP1 or CTSW or CTSF or CTSE or CTSO Closed in the default model.

7. MAR05264
   apoB100 + 4560 ATP + 9120 H2O -> 4560 ADP + 275 alanine + 150 arginine + 247 asparagine + 233 aspartate + 25 cysteine + 298 glutamate + 230 glutamine + 207 glycine + 4584 H+ + 115 histidine + 285 isoleucine + 533 leucine + 357 lysine + 79 methionine + 224 phenylalanine + 4560 Pi + 171 proline + 392 serine + 300 threonine + 37 tryptophan + 151 tyrosine + 252 valine  (cytosol) Closed in the default model.

8. MAR05265
   apoB100 + 4560 ATP + 9120 H2O -> 4560 ADP + 275 alanine + 150 arginine + 247 asparagine + 233 aspartate + 25 cysteine + 298 glutamate + 230 glutamine + 207 glycine + 4584 H+ + 115 histidine + 285 isoleucine + 533 leucine + 357 lysine + 79 methionine + 224 phenylalanine + 4560 Pi + 171 proline + 392 serine + 300 threonine + 37 tryptophan + 151 tyrosine + 252 valine  (lysosome)
   Genes: CTSA or CTSG or LGMN or CTSZ or CTSH or CTSC or CTSD or NAPSA or CTSL or CTSV or CTSK or CTSS or CTSB or TPP1 or CTSW or CTSF or CTSE or CTSO

9. MAR05266
   apo-[ACP] + 123 ATP + 246 H2O -> 123 ADP + 11 alanine + 9 arginine + asparagine + 8 aspartate + 2 cysteine + 5 glutamate + 7 glutamine + 6 glycine + 123 H+ + histidine + 4 isoleucine + 20 leucine + 4 lysine + 5 methionine + 3 phenylalanine + 123 Pi + 9 proline + 8 serine + 6 threonine + 4 tyrosine + 11 valine  (cytosol) Closed in the default model.

10. MAR05267
   86 ATP + 172 H2O + mitoApo-[ACP] -> 86 ADP + 3 alanine + arginine + asparagine + 13 aspartate + cysteine + 9 glutamate + 3 glutamine + 3 glycine + 100 H+ + histidine + 8 isoleucine + 10 leucine + 7 lysine + 5 methionine + 3 phenylalanine + 86 Pi + 5 proline + 3 serine + threonine + 4 tyrosine + 6 valine  (mitochondria) Closed in the default model.

11. MAR05268
   apoC1 + 82 ATP + 164 H2O -> 82 ADP + 5 alanine + 4 arginine + asparagine + 4 aspartate + 8 glutamate + 3 glutamine + 3 glycine + 81 H+ + 4 isoleucine + 12 leucine + 9 lysine + 2 methionine + 4 phenylalanine + 82 Pi + 4 proline + 9 serine + 3 threonine + tryptophan + 7 valine  (cytosol) Closed in the default model.

12. MAR05269
   apoC2 + 100 ATP + 200 H2O -> 100 ADP + 7 alanine + 2 arginine + asparagine + 4 aspartate + 8 glutamate + 8 glutamine + 5 glycine + 104 H+ + isoleucine + 15 leucine + 6 lysine + 3 methionine + 4 phenylalanine + 100 Pi + 5 proline + 9 serine + 10 threonine + tryptophan + 5 tyrosine + 7 valine  (cytosol) Closed in the default model.

13. MAR05270
   apoC3 + 98 ATP + 196 H2O -> 98 ADP + 15 alanine + 4 arginine + 7 aspartate + 5 glutamate + 6 glutamine + 3 glycine + 100 H+ + histidine + 11 leucine + 6 lysine + 3 methionine + 4 phenylalanine + 98 Pi + 3 proline + 12 serine + 5 threonine + 3 tryptophan + 2 tyrosine + 9 valine  (cytosol) Closed in the default model.

14. MAR05271
   2673 ATP + fibrinogen + 5346 H2O -> 2673 ADP + 134 alanine + 134 arginine + 138 asparagine + 176 aspartate + 48 cysteine + 186 glutamate + 110 glutamine + 262 glycine + 2747 H+ + 62 histidine + 104 isoleucine + 166 leucine + 154 lysine + 48 methionine + 98 phenylalanine + 2673 Pi + 114 proline + 278 serine + 182 threonine + 60 tryptophan + 98 tyrosine + 122 valine  (cytosol) Closed in the default model.

15. MAR05272
   2673 ATP + fibrinogen + 5346 H2O -> 2673 ADP + 134 alanine + 134 arginine + 138 asparagine + 176 aspartate + 48 cysteine + 186 glutamate + 110 glutamine + 262 glycine + 2747 H+ + 62 histidine + 104 isoleucine + 166 leucine + 154 lysine + 48 methionine + 98 phenylalanine + 2673 Pi + 114 proline + 278 serine + 182 threonine + 60 tryptophan + 98 tyrosine + 122 valine  (lysosome)
   Genes: CTSA or CTSG or LGMN or CTSZ or CTSH or CTSC or CTSD or NAPSA or CTSL or CTSV or CTSK or CTSS or CTSB or TPP1 or CTSW or CTSF or CTSE or CTSO Closed in the default model.

16. MAR05273
   405 ATP + 810 H2O + haptoglobin -> 405 ADP + 30 alanine + 9 arginine + 21 asparagine + 25 aspartate + 12 cysteine + 25 glutamate + 17 glutamine + 31 glycine + 411 H+ + 13 histidine + 18 isoleucine + 31 leucine + 35 lysine + 5 methionine + 8 phenylalanine + 405 Pi + 21 proline + 18 serine + 22 threonine + 8 tryptophan + 21 tyrosine + 36 valine  (cytosol) Closed in the default model.

17. MAR05274
   405 ATP + 810 H2O + haptoglobin -> 405 ADP + 30 alanine + 9 arginine + 21 asparagine + 25 aspartate + 12 cysteine + 25 glutamate + 17 glutamine + 31 glycine + 411 H+ + 13 histidine + 18 isoleucine + 31 leucine + 35 lysine + 5 methionine + 8 phenylalanine + 405 Pi + 21 proline + 18 serine + 22 threonine + 8 tryptophan + 21 tyrosine + 36 valine  (lysosome)
   Genes: CTSA or CTSG or LGMN or CTSZ or CTSH or CTSC or CTSD or NAPSA or CTSL or CTSV or CTSK or CTSS or CTSB or TPP1 or CTSW or CTSF or CTSE or CTSO Closed in the default model.

18. MAR05275
   809 ATP + 1618 H2O + plasminogen -> 809 ADP + 37 alanine + 42 arginine + 40 asparagine + 36 aspartate + 48 cysteine + 56 glutamate + 31 glutamine + 62 glycine + 810 H+ + 24 histidine + 22 isoleucine + 48 leucine + 49 lysine + 11 methionine + 21 phenylalanine + 809 Pi + 69 proline + 56 serine + 61 threonine + 19 tryptophan + 30 tyrosine + 48 valine  (cytosol) Closed in the default model.

19. MAR05276
   809 ATP + 1618 H2O + plasminogen -> 809 ADP + 37 alanine + 42 arginine + 40 asparagine + 36 aspartate + 48 cysteine + 56 glutamate + 31 glutamine + 62 glycine + 810 H+ + 24 histidine + 22 isoleucine + 48 leucine + 49 lysine + 11 methionine + 21 phenylalanine + 809 Pi + 69 proline + 56 serine + 61 threonine + 19 tryptophan + 30 tyrosine + 48 valine  (lysosome)
   Genes: CTSA or CTSG or LGMN or CTSZ or CTSH or CTSC or CTSD or NAPSA or CTSL or CTSV or CTSK or CTSS or CTSB or TPP1 or CTSW or CTSF or CTSE or CTSO Closed in the default model.

20. MAR05277
   621 ATP + 1242 H2O + prothrombin -> 621 ADP + 42 alanine + 44 arginine + 25 asparagine + 35 aspartate + 26 cysteine + 51 glutamate + 26 glutamine + 49 glycine + 634 H+ + 13 histidine + 22 isoleucine + 51 leucine + 29 lysine + 9 methionine + 21 phenylalanine + 621 Pi + 33 proline + 38 serine + 36 threonine + 14 tryptophan + 21 tyrosine + 37 valine  (cytosol) Closed in the default model.

21. MAR05278
   621 ATP + 1242 H2O + prothrombin -> 621 ADP + 42 alanine + 44 arginine + 25 asparagine + 35 aspartate + 26 cysteine + 51 glutamate + 26 glutamine + 49 glycine + 634 H+ + 13 histidine + 22 isoleucine + 51 leucine + 29 lysine + 9 methionine + 21 phenylalanine + 621 Pi + 33 proline + 38 serine + 36 threonine + 14 tryptophan + 21 tyrosine + 37 valine  (lysosome)
   Genes: CTSA or CTSG or LGMN or CTSZ or CTSH or CTSC or CTSD or NAPSA or CTSL or CTSV or CTSK or CTSS or CTSB or TPP1 or CTSW or CTSF or CTSE or CTSO Closed in the default model.

22. MAR05279
   MAM00186c + 697 ATP + 1394 H2O -> 697 ADP + 61 alanine + 27 arginine + 34 asparagine + 45 aspartate + 40 cysteine + 42 glutamate + 17 glutamine + 52 glycine + 699 H+ + 19 histidine + 15 isoleucine + 65 leucine + 58 lysine + 10 methionine + 28 phenylalanine + 697 Pi + 32 proline + 41 serine + 30 threonine + 8 tryptophan + 26 tyrosine + 48 valine  (cytosol) Closed in the default model.

23. MAR05280
   MAM00186l + 697 ATP + 1394 H2O -> 697 ADP + 61 alanine + 27 arginine + 34 asparagine + 45 aspartate + 40 cysteine + 42 glutamate + 17 glutamine + 52 glycine + 699 H+ + 19 histidine + 15 isoleucine + 65 leucine + 58 lysine + 10 methionine + 28 phenylalanine + 697 Pi + 32 proline + 41 serine + 30 threonine + 8 tryptophan + 26 tyrosine + 48 valine  (lysosome)
   Genes: CTSA or CTSG or LGMN or CTSZ or CTSH or CTSC or CTSD or NAPSA or CTSL or CTSV or CTSK or CTSS or CTSB or TPP1 or CTSW or CTSF or CTSE or CTSO Closed in the default model.

24. MAR05281
   apoE + 316 ATP + 632 H2O -> 316 ADP + 39 alanine + 34 arginine + asparagine + 11 aspartate + 2 cysteine + 40 glutamate + 32 glutamine + 18 glycine + 320 H+ + 2 histidine + 2 isoleucine + 41 leucine + 13 lysine + 8 methionine + 4 phenylalanine + 316 Pi + 8 proline + 14 serine + 12 threonine + 8 tryptophan + 4 tyrosine + 24 valine  (cytosol) Closed in the default model.

25. MAR05282
   apoE + 316 ATP + 632 H2O -> 316 ADP + 39 alanine + 34 arginine + asparagine + 11 aspartate + 2 cysteine + 40 glutamate + 32 glutamine + 18 glycine + 320 H+ + 2 histidine + 2 isoleucine + 41 leucine + 13 lysine + 8 methionine + 4 phenylalanine + 316 Pi + 8 proline + 14 serine + 12 threonine + 8 tryptophan + 4 tyrosine + 24 valine  (lysosome)
   Genes: CTSA or CTSG or LGMN or CTSZ or CTSH or CTSC or CTSD or NAPSA or CTSL or CTSV or CTSK or CTSS or CTSB or TPP1 or CTSW or CTSF or CTSE or CTSO Closed in the default model.

26. MAR05283
   apoA1 + 266 ATP + 532 H2O -> 266 ADP + 23 alanine + 17 arginine + 5 asparagine + 16 aspartate + 30 glutamate + 19 glutamine + 11 glycine + 273 H+ + 6 histidine + 41 leucine + 22 lysine + 4 methionine + 8 phenylalanine + 266 Pi + 10 proline + 16 serine + 12 threonine + 5 tryptophan + 7 tyrosine + 15 valine  (cytosol) Closed in the default model.

27. MAR05284
   apoA1 + 266 ATP + 532 H2O -> 266 ADP + 23 alanine + 17 arginine + 5 asparagine + 16 aspartate + 30 glutamate + 19 glutamine + 11 glycine + 273 H+ + 6 histidine + 41 leucine + 22 lysine + 4 methionine + 8 phenylalanine + 266 Pi + 10 proline + 16 serine + 12 threonine + 5 tryptophan + 7 tyrosine + 15 valine  (lysosome)
   Genes: CTSA or CTSG or LGMN or CTSZ or CTSH or CTSC or CTSD or NAPSA or CTSL or CTSV or CTSK or CTSS or CTSB or TPP1 or CTSW or CTSF or CTSE or CTSO Closed in the default model.

28. MAR05285
   284 ATP + 568 H2O + STAR -> 284 ADP + 21 alanine + 20 arginine + 11 asparagine + 10 aspartate + 5 cysteine + 22 glutamate + 17 glutamine + 21 glycine + 277 H+ + 6 histidine + 10 isoleucine + 31 leucine + 19 lysine + 12 methionine + 6 phenylalanine + 284 Pi + 12 proline + 20 serine + 12 threonine + 5 tryptophan + 4 tyrosine + 21 valine  (lysosome)
   Genes: CTSA or CTSG or LGMN or CTSZ or CTSH or CTSC or CTSD or NAPSA or CTSL or CTSV or CTSK or CTSS or CTSB or TPP1 or CTSW or CTSF or CTSE or CTSO Closed in the default model.

29. MAR05286
   192 ATP + GM2A + 384 H2O -> 192 ADP + 10 alanine + 4 arginine + 3 asparagine + 9 aspartate + 8 cysteine + 11 glutamate + 4 glutamine + 13 glycine + 197 H+ + 3 histidine + 12 isoleucine + 28 leucine + 11 lysine + 4 methionine + 5 phenylalanine + 192 Pi + 19 proline + 20 serine + 10 threonine + 3 tryptophan + 4 tyrosine + 12 valine  (lysosome)
   Genes: CTSA or CTSG or LGMN or CTSZ or CTSH or CTSC or CTSD or NAPSA or CTSL or CTSV or CTSK or CTSS or CTSB or TPP1 or CTSW or CTSF or CTSE or CTSO Closed in the default model.

30. MAR05287
   apocytochrome-C + 324 ATP + 648 H2O -> 324 ADP + 38 alanine + 23 arginine + 5 asparagine + 14 aspartate + 6 cysteine + 15 glutamate + 7 glutamine + 28 glycine + 316 H+ + 10 histidine + 6 isoleucine + 37 leucine + 14 lysine + 14 methionine + 10 phenylalanine + 324 Pi + 26 proline + 25 serine + 10 threonine + 3 tryptophan + 14 tyrosine + 20 valine  (lysosome)
   Genes: CTSA or CTSG or LGMN or CTSZ or CTSH or CTSC or CTSD or NAPSA or CTSL or CTSV or CTSK or CTSS or CTSB or TPP1 or CTSW or CTSF or CTSE or CTSO Closed in the default model.

31. MAR05288, EC 4.2.1.134
   349 ATP + glycogenin + 698 H2O -> 349 ADP + 22 alanine + 12 arginine + 12 asparagine + 26 aspartate + 6 cysteine + 15 glutamate + 14 glutamine + 18 glycine + 360 H+ + 9 histidine + 12 isoleucine + 39 leucine + 18 lysine + 8 methionine + 20 phenylalanine + 349 Pi + 15 proline + 31 serine + 25 threonine + 7 tryptophan + 13 tyrosine + 28 valine  (cytosol)
   Genes: HACD1 or HACD2
   Evidence: PMID 10395894, 10721716, 15489334, 8602861, 8661012

32. MAR05290
   apoB48 + 4562 ATP + 9124 H2O -> 4562 ADP + 276 alanine + 150 arginine + 245 asparagine + 234 aspartate + 24 cysteine + 297 glutamate + 231 glutamine + 207 glycine + 4587 H+ + 114 histidine + 287 isoleucine + 536 leucine + 356 lysine + 79 methionine + 224 phenylalanine + 4562 Pi + 171 proline + 393 serine + 299 threonine + 37 tryptophan + 153 tyrosine + 250 valine  (lysosome)
   Genes: CTSA or CTSG or LGMN or CTSZ or CTSH or CTSC or CTSD or NAPSA or CTSL or CTSV or CTSK or CTSS or CTSB or TPP1 or CTSW or CTSF or CTSE or CTSO Closed in the default model.

33. MAR05291
   474 ATP + 948 H2O + LPL -> 474 ADP + 34 alanine + 22 arginine + 20 asparagine + 22 aspartate + 10 cysteine + 31 glutamate + 13 glutamine + 32 glycine + 470 H+ + 16 histidine + 25 isoleucine + 38 leucine + 35 lysine + 7 methionine + 21 phenylalanine + 474 Pi + 20 proline + 43 serine + 25 threonine + 9 tryptophan + 17 tyrosine + 35 valine  (lysosome) Closed in the default model.

34. MAR09817
   104 ATP + 208 H2O + thioredoxin -> 104 ADP + 8 alanine + 3 asparagine + 7 aspartate + 5 cysteine + 10 glutamate + 5 glutamine + 5 glycine + 109 H+ + histidine + 4 isoleucine + 6 leucine + 12 lysine + 3 methionine + 9 phenylalanine + 104 Pi + 3 proline + 7 serine + 4 threonine + tryptophan + tyrosine + 11 valine  (cytosol) Closed in the default model.

35. MAR09818
   165 ATP + 330 H2O + mitothioredoxin -> 165 ADP + 11 alanine + 9 arginine + 4 asparagine + 12 aspartate + 3 cysteine + 6 glutamate + 10 glutamine + 10 glycine + 163 H+ + 3 histidine + 9 isoleucine + 15 leucine + 11 lysine + 4 methionine + 6 phenylalanine + 165 Pi + 12 proline + 8 serine + 12 threonine + 2 tryptophan + 2 tyrosine + 17 valine  (cytosol) Closed in the default model.